Alternate Carbon Metabolism in Escherichia coli str. K-12 substr. MG1655
Subsystem of PKT (anicetdji/metabolic-modelling), a genome-scale metabolic model of Escherichia coli str. K-12 substr. MG1655. It holds 233 reactions and 232 genes.
The model file names no subsystems; reactions are grouped by the subsystem or pathway that their identifiers have in BiGG, VMH, KEGG or MetaCyc, so a group may be only a fragment of its pathway.

- 3-Hydroxypropanal + H+ + NADPH ⇌ 1,3-Propanediol + NADP+ in the cytosol. 1,3-propanediol dehydrogenase, encoded by yqhD.
- 2 Deoxy D glucose 6 phosphate + H2O → 2 Deoxy D glucose + Phosphate in the cytosol. 2 deoxyglucose 6 phosphatase (EC 3.1.3.68), encoded by yigL or hxpB or hxpA or cof.
- 2-hydroxyethyldisulfide + 2 Reduced glutathione → Oxidized glutathione + 2 Mercaptoethanol in the cytosol. 2-hydroxyethyldisulfide reductase, encoded by yghU or yfcG.
- 2-hydroxycyclohepta-1,4,6-triene-1-carboxyl-CoA + H2O → 2-hydroxycyclohepta-1,4,6-triene-1-carboxylate + CoA in the cytosol. 2-hydroxycyclohepta-1,4,6-triene-1-carboxyl-CoA thioesterase, encoded by paaY.
- 3-hydroxycinnamic acid + H+ + NADH + O2 → 2,3-dihydroxicinnamic acid + H2O + NAD+ in the cytosol. 3-hydroxycinnamate hydroxylase (EC 1.14.13.127), encoded by mhpA.
- 2,3-dihydroxicinnamic acid + O2 → H+ + 2-hydroxy-6-ketononatrienedioate in the cytosol. 2,3-dihydroxycinnamate 1,2-dioxygenase (EC 1.13.11.16), encoded by mhpB.
- H2O + 2-hydroxy-6-ketononatrienedioate → Fumarate + H+ + 2-Oxopent-4-enoate in the cytosol. 2-hydroxy-6-ketononotrienedioate hydrolase (EC 3.7.1.14), encoded by mhpC.
- H2O + 2-Oxopent-4-enoate → 4-Hydroxy-2-oxopentanoate in the cytosol. 2-oxopent-4-enoate hydratase (EC 4.2.1.80), encoded by mhpD.
- 4-Hydroxy-2-oxopentanoate → Acetaldehyde + Pyruvate in the cytosol. 4-hydroxy-2-oxopentanoate aldolase (EC 4.1.2, 4.1.2.n4, 4.1.3.39), encoded by mhpE.
- Acetaldehyde + H2O + NADP+ → Acetate + 2 H+ + NADPH in the cytosol. Aldehyde dehydrogenase (acetaldehyde, NADP) (EC 1.2.1.-, 1.2.1.4, 1.2.1.5), encoded by aldB or yqhD or yghA or ybbO or ahr.
- Acetoacetate + Acetyl-CoA ⇌ Acetoacetyl-CoA + Acetate in the cytosol. Acetyl-CoA:acetoacetyl-CoA transferase (EC 2.8.3.8, 2.8.3.9), encoded by (atoA and atoD) or ydiF.
- 2-dehydro-3-deoxy-D-arabinonate ⇌ Glycolaldehyde + Pyruvate in the cytosol. 2-dehydro-3-deoxy-D-arabinonate Aldolase, encoded by yjhH or yagE.
- 2-Dehydro-3-deoxy-D-galactonate 6-phosphate ⇌ Glyceraldehyde 3-phosphate + Pyruvate in the cytosol. 2-dehydro-3-deoxy-6-phosphogalactonate aldolase (EC 4.1.2.21, 4.1.2.55), encoded by dgoA.
- Glyceraldehyde 3-phosphate + H2O → D-Glyceraldehyde + Phosphate in the cytosol. Glyceraldehyde-3-phosphate phosphatase, encoded by hxpB.
- D-Glyceraldehyde + H+ + NADH ⇌ Glycerol + NAD+ in the cytosol. Alcohol dehydrogenase (glycerol) (EC 1.1.1.21, 1.1.1.72), encoded by adhP or adhE.
- Glycerol + NAD+ → Dihydroxyacetone + H+ + NADH in the cytosol. Glycerol dehydrogenase (EC 1.1.1.6), encoded by gldA.
- Dihydroxyacetone + Phosphoenolpyruvate → Dihydroxyacetone phosphate + Pyruvate in the cytosol. Dihydroxyacetone phosphotransferase (EC 2.7.1.121), encoded by dhaK and dhaM and ptsI and ptsH and dhaL. Closed in the default model.
- Dihydroxyacetone phosphate + H2O → Dihydroxyacetone + Phosphate in the cytosol. Alkaline phosphatase (EC 3.1.3, 3.1.3.1, 3.1.3.2), encoded by yqaB.
- L-Fuculose 1-phosphate ⇌ Dihydroxyacetone phosphate + L-Lactaldehyde in the cytosol. L-fuculose 1-phosphate aldolase (EC 4.1.2.17), encoded by ygbL or fucA.
- Glycerol 3-phosphate + NADP+ ⇌ Dihydroxyacetone phosphate + H+ + NADPH in the cytosol. Glycerol-3-phosphate dehydrogenase (NADP) (EC 1.1.1.94), encoded by gpsA.
- L-Rhamnulose 1-phosphate ⇌ Dihydroxyacetone phosphate + L-Lactaldehyde in the cytosol. Rhamnulose-1-phosphate aldolase (EC 4.1.2.19), encoded by rhaD.
- D-Tagatose 1,6-biphosphate ⇌ Dihydroxyacetone phosphate + Glyceraldehyde 3-phosphate in the cytosol. Tagatose-bisphosphate aldolase (EC 4.1.2.40), encoded by (kbaZ and kbaY) or (gatZ and gatY).
- H2O + L-Lactaldehyde + NAD+ → 2 H+ + L-Lactate + NADH in the cytosol. Lactaldehyde dehydrogenase (EC 1.2.1.22), encoded by aldA.
- H+ + L-Lactaldehyde + NADH ⇌ (S)-Propane-1,2-diol + NAD+ in the cytosol. Lacaldehyde reductase (S-propane-1,2-diol forming) (EC 1.1.1.77), encoded by fucO.
- H+ + L-Lactaldehyde + NADPH → (S)-Propane-1,2-diol + NADP+ in the cytosol. Lacaldehyde reductase (S-propane-1,2-diol forming), encoded by yahK.
- 2-dehydro-3-deoxy-L-rhamnonate ⇌ L-Lactaldehyde + Pyruvate in the cytosol. 2-keto-3-deoxy-L-rhamnonate aldolase, encoded by yfaU.
- Methylisocitrate ⇌ Pyruvate + Succinate in the cytosol. Methylisocitrate lyase (EC 4.1.3.30), encoded by prpB.
- Propanoyl-CoA + Succinate → Propionate (n-C3:0) + Succinyl-CoA in the cytosol. Propanoyl-CoA: succinate CoA-transferase (EC 2.8.3.1), encoded by scpC.
- ATP + CoA + Propionate (n-C3:0) → ADP + Phosphate + Propanoyl-CoA in the cytosol. Acetate-CoA ligase (ADP-forming) (EC 6.2.1.13), encoded by acs or prpE.
- H2O + Oxaloacetate + Propanoyl-CoA → 2-Methylcitrate + CoA + H+ in the cytosol. 2-methylcitrate synthase (EC 2.3.3.5), encoded by prpC.
- 2-Methylcitrate → Cis-2-Methylaconitate + H2O in the cytosol. 2-methylcitrate dehydratase (EC 4.2.1.79), encoded by prpD.
- Cis-2-Methylaconitate + H2O ⇌ Methylisocitrate in the cytosol. 2-methylisocitrate dehydratase (EC 4.2.1.99), encoded by acnB.
- NADP+ + Propanoyl-CoA ⇌ H+ + NADPH + Propenoyl-CoA in the cytosol. Propanoyl-CoA:NADP+ 2-oxidoreductase (EC 1.3.1.-, 1.3.1.84), encoded by yhdH.
- Phosphate + Propanoyl-CoA → CoA + Propanoyl phosphate in the cytosol. Phosphate acetyltransferase (EC 2.3.1.222, 2.3.1.8), encoded by pta.
- ADP + Propanoyl phosphate ⇌ ATP + Propionate (n-C3:0) in the cytosol. Propionate kinase (EC 2.7.2.15), encoded by tdcD.
- Succinyl-CoA → (S)-Methylmalonyl-CoA in the cytosol. Methylmalonyl-CoA mutase, encoded by scpA.
- H+ + (S)-Methylmalonyl-CoA → CO2 + Propanoyl-CoA in the cytosol. Methylmalonyl-CoA decarboxylase (EC 4.1.1.41, 4.1.1.9), encoded by scpB.
- ATP + Glycerol → ADP + Glycerol 3-phosphate + H+ in the cytosol. Glycerol kinase (EC 2.7.1.30), encoded by glpK.
- Glycerol 3-phosphate + H2O → Glycerol + Phosphate in the cytosol. Glycerol-3-phosphatase (EC 3.1.3.2, 3.1.3.21), encoded by ybiV or umpH.
- 3-Hydroxypropanal + H2O + NAD+ → 3-Hydroxypropanoate + 2 H+ + NADH in the cytosol. 3-Hydroxypropanal Dehydrogenase, encoded by puuC.
- 3-(3-hydroxy-phenyl)propionate + H+ + NADH + O2 → 3-(2,3-Dihydroxyphenyl)propanoate + H2O + NAD+ in the cytosol. 3-(3-hydroxy-phenyl)propionate hydroxylase (EC 1.14.13.127), encoded by mhpA.
- 3-(2,3-Dihydroxyphenyl)propanoate + O2 → H+ + 2-Hydroxy-6-oxonona-2,4-diene-1,9-dioate in the cytosol. 2,3-dihydroxypheylpropionate 1,2-dioxygenase (EC 1.13.11.16), encoded by mhpB.
- H2O + 2-Hydroxy-6-oxonona-2,4-diene-1,9-dioate → H+ + 2-Oxopent-4-enoate + Succinate in the cytosol. 2-hydroxy-6-ketonona-2,4-dienedioic acid hydrolase (EC 3.7.1.14), encoded by mhpC.
- D-Ribulose 5-phosphate ⇌ D-Arabinose 5-phosphate in the cytosol. Arabinose-5-phosphate isomerase (EC 5.3.1.13), encoded by kdsD or gutQ.
- 1,4-alpha-D-glucan → Maltohexaose in the cytosol. Alpha-amylase, encoded by amyA.
- Maltose + Maltohexaose → D-Glucose + Maltoheptaose in the cytosol. Amylomaltase (maltohexaose) (EC 2.4.1.25), encoded by malQ.
- Acetyl-CoA + D-Glucose ⇌ 6-Acetyl-D-glucose + CoA in the cytosol. D-glucose O-acetyltransferase (EC 2.3.1.79), encoded by maa.
- D-Glucose → D-Fructose in the cytosol. Xylose isomerase (EC 5.3.1.5), encoded by xylA. Closed in the default model.
- ATP + D-Fructose → ADP + D-Fructose 6-phosphate + H+ in the cytosol. Hexokinase (D-fructose:ATP) (EC 2.7.1.1, 2.7.1.4), encoded by mak. Closed in the default model.
- Allulose 6-phosphate ⇌ D-Fructose 6-phosphate in the cytosol. Allulose 6-phosphate epimerase (EC 5.1.3, 5.1.3.-), encoded by alsE.
- D-Fructose 6-phosphate + H2O → D-Fructose + Phosphate in the cytosol. D-fructose 6-phosphate phosphatase, encoded by ybiV or yidA or yqaB or hxpA or yigL.
- H2O + Sucrose ⇌ D-Fructose + D-Glucose in the cytosol. Sucrose Hydrolyzing Enzyme (EC 2.4.1.10, 2.4.1.4, 2.4.1.9), encoded by cscA.
- D-Mannitol 1-phosphate + NAD+ ⇌ D-Fructose 6-phosphate + H+ + NADH in the cytosol. Mannitol-1-phosphate 5-dehydrogenase (EC 1.1.1.17), encoded by mtlD.
- D-Mannose 6-phosphate ⇌ D-Fructose 6-phosphate in the cytosol. Mannose-6-phosphate isomerase (EC 5.3.1.8), encoded by manA.
- NAD+ + D-Sorbitol 6-phosphate ⇌ D-Fructose 6-phosphate + H+ + NADH in the cytosol. Sorbitol-6-phosphate dehydrogenase (EC 1.1.1.140), encoded by srlD.
- H2O + Maltoheptaose → D-Glucose + Maltohexaose in the cytosol. Maltodextrin glucosidase (maltoheptaose) (EC 3.2.1.20), encoded by malZ.
- H2O + Maltohexaose → D-Glucose + Maltopentaose in the cytosol. Maltodextrin glucosidase (maltohexaose) (EC 3.2.1.20), encoded by malZ.
- Maltose + Maltopentaose → D-Glucose + Maltohexaose in the cytosol. Amylomaltase (maltopentaose) (EC 2.4.1.25), encoded by malQ.
- Maltohexaose + Phosphate ⇌ D-Glucose 1-phosphate + Maltopentaose in the cytosol. Maltodextrin phosphorylase (maltohexaose) (EC 2.4.1.1), encoded by malP.
- Maltopentaose + Phosphate ⇌ D-Glucose 1-phosphate + Maltotetraose in the cytosol. Maltodextrin phosphorylase (maltopentaose) (EC 2.4.1.1), encoded by malP.
- Maltoheptaose + Phosphate ⇌ D-Glucose 1-phosphate + Maltohexaose in the cytosol. Maltodextrin phosphorylase (maltoheptaose) (EC 2.4.1.1), encoded by malP.
- D-Glucose 1-phosphate ⇌ D-Glucose 6-phosphate in the cytosol. Phosphoglucomutase (EC 5.4.2.2, 5.4.2.5, 5.4.2.8), encoded by yqaB or pgm or ycjU.
- Fructoselysine Phosphate + H2O ⇌ D-Glucose 6-phosphate + L-Lysine in the cytosol. Fructoselysine phosphate deglycase, encoded by frlB.
- D-Glucose 6-phosphate + UDPglucose → H+ + Alpha,alpha'-Trehalose 6-phosphate + UDP in the cytosol. Alpha,alpha-trehalose-phosphate synthase (UDP-forming) (EC 2.4.1.15), encoded by otsA.
- H2O + Alpha,alpha'-Trehalose 6-phosphate → D-Glucose 6-phosphate + D-Glucose in the cytosol. Trehalose-6-phosphate hydrolase (EC 3.2.1.122, 3.2.1.93), encoded by treC.
- H2O + Alpha,alpha'-Trehalose 6-phosphate → Phosphate + Trehalose in the cytosol. Trehalose-phosphatase (EC 3.1.3.12), encoded by otsB.
- H2O + Trehalose → 2 D-Glucose in the cytosol. Alpha,alpha-trehalase (EC 3.2.1.28), encoded by treF.
- Alpha-D-Galactose 1-phosphate + UDPglucose ⇌ D-Glucose 1-phosphate + UDPgalactose in the cytosol. UDPglucose--hexose-1-phosphate uridylyltransferase (EC 2.7.7.12), encoded by galT.
- UDPglucose ⇌ UDPgalactose in the cytosol. UDPglucose 4-epimerase (EC 5.1.3.2), encoded by galE.
- Maltose + Maltotetraose → D-Glucose + Maltopentaose in the cytosol. Amylomaltase (maltotetraose) (EC 2.4.1.25), encoded by malQ.
- H2O + Maltopentaose → D-Glucose + Maltotetraose in the cytosol. Maltodextrin glucosidase (maltopentaose) (EC 3.2.1.20, 3.2.1.74), encoded by malZ.
- H2O + Maltotetraose → D-Glucose + Maltotriose in the cytosol. Maltodextrin glucosidase (maltotetraose), encoded by malZ.
- Maltose + Maltotriose → D-Glucose + Maltotetraose in the cytosol. Amylomaltase (maltotriose) (EC 2.4.1.25), encoded by malQ.
- H2O + Maltotriose → D-Glucose + Maltose in the cytosol. Maltodextrin glucosidase (maltotriose) (EC 3.2.1.20), encoded by malZ.
- Acetyl-CoA + Maltose ⇌ Acetyl-maltose + CoA in the cytosol. Maltose O-acetyltransferase (EC 2.3.1.79), encoded by maa.
- 1,4-alpha-D-glucan → Maltohexaose in the periplasm. Alpha-amylase (periplasm), encoded by malS.
- Arbutin 6-phosphate + H2O → D-Glucose 6-phosphate + Hydroquinone in the cytosol. Arbutin 6-phosphate glucohydrolase (EC 3.2.1.86), encoded by bglA or bglB or ascB.
- N-acetylmuramate 6-phosphate + H2O → N-Acetyl-D-glucosamine 6-phosphate + D-Lactate in the cytosol. N-acetylmuramate 6-phosphate hydrolase (EC 4.2.1.126), encoded by murQ.
- N-Acetyl-D-glucosamine 6-phosphate + H2O → Acetate + D-Glucosamine 6-phosphate in the cytosol. N-acetylglucosamine-6-phosphate deacetylase (EC 3.5.1.25), encoded by nagA.
- D-Glucosamine 6-phosphate + H2O → D-Fructose 6-phosphate + Ammonium in the cytosol. Glucosamine-6-phosphate deaminase (EC 3.5.99.6), encoded by nagB.
- N-Acetyl-D-mannosamine 6-phosphate ⇌ N-Acetyl-D-glucosamine 6-phosphate in the cytosol. N-acetylmannosamine 6-phosphate epimerase (EC 5.1.3.9), encoded by nanE.
- N-Acetylneuraminate → N-Acetyl-D-mannosamine + Pyruvate in the cytosol. N-Acetylneuraminate lyase (EC 4.1.3.3), encoded by nanA.
- N-Acetyl-D-mannosamine + ATP → N-Acetyl-D-mannosamine 6-phosphate + ADP + H+ in the cytosol. N-acetyl-D-mannosamine kinase (EC 2.7.1.60), encoded by nanK.
- Adenosine + H2O → Adenine + D-Ribose in the cytosol. Adenosine hydrolase (EC 3.2.2.1, 3.2.2.7, 3.2.2.8), encoded by rihC.
- ATP + D-Ribose → ADP + H+ + Alpha-D-Ribose 5-phosphate in the cytosol. Ribokinase (EC 2.7.1.15), encoded by rbsK.
- Alpha-D-Ribose 1-phosphate ⇌ Alpha-D-Ribose 5-phosphate in the cytosol. Phosphopentomutase (EC 5.4.2, 5.4.2.2, 5.4.2.7), encoded by deoB.
- H2O + Alpha-D-Ribose 5-phosphate → Phosphate + D-Ribose in the cytosol. Ribose 5-phosphate phosphatase, encoded by ybiV or yqaB or umpH or hxpA or yidA.
- H2O + NAD+ + Phenylacetaldehyde ⇌ 2 H+ + NADH + Phenylacetic acid in the cytosol. Aldehyde dehydrogenase (phenylacetaldehyde, NAD) (EC 1.2.1.39, 1.2.1.5), encoded by feaB.
- ATP + CoA + Phenylacetic acid → AMP + Phenylacetyl-CoA + Diphosphate in the cytosol. Phenylacetate-CoA ligase (EC 6.2.1.30), encoded by paaK.
- H+ + NADPH + O2 + Phenylacetyl-CoA → H2O + NADP+ + Ring 1,2-epoxyphenylacetyl-CoA in the cytosol. Ring 1,2-phenylacetyl-CoA epoxidase (NADPH), encoded by paaD and paaA and paaE and paaB and paaC.
- Ring 1,2-epoxyphenylacetyl-CoA ⇌ 2-oxepin-2(3H)-ylideneacetyl-CoA in the cytosol. Ring 1,2-epoxyphenylacetyl-CoA isomerase (oxepin-CoA forming), encoded by paaG.
- 2-oxepin-2(3H)-ylideneacetyl-CoA + 2 H2O + NADP+ → 3-oxo-5,6-dehydrosuberyl-CoA + 2 H+ + NADPH in the cytosol. Oxepin-CoA hydrolase/ 3-oxo-5,6-dehydrosuberyl-CoA semialdehyde dehydrogenase (NADP+), encoded by paaZ.
- 3-oxo-5,6-dehydrosuberyl-CoA + CoA → 2,3-dehydroadipyl-CoA + Acetyl-CoA in the cytosol. 3-oxo-5,6-dehydrosuberyl-CoA thiolase (EC 2.3.1.223), encoded by paaJ and paaG.
- 2,3-dehydroadipyl-CoA + H2O ⇌ (3S)-3-Hydroxyadipyl-CoA in the cytosol. 2,3-dehydroadipyl-CoA hydratase (EC 4.2.1.17), encoded by paaF.
- (3S)-3-Hydroxyadipyl-CoA + NAD+ ⇌ H+ + NADH + 3-Oxoadipyl-CoA in the cytosol. 3-hydroxyadipyl-CoA dehydrogenase (NAD+) (EC 1.1.1.157, 1.1.1.35), encoded by paaH.
- Acetyl-CoA + Butyrate (n-C4:0) → Acetate + Butanoyl-CoA in the cytosol. Acetyl-CoA:butyrate-CoA transferase (EC 2.8.3.8), encoded by atoA and atoD.
- Acetyl-CoA + Hexanoate (n-C6:0) → Acetate + Hexanoyl-CoA (n-C6:0CoA) in the cytosol. Acetyl-CoA:hexanoate-CoA transferase (EC 2.8.3.8), encoded by atoA and atoD.
- H2O + Phenylacetyl-CoA → CoA + H+ + Phenylacetic acid in the cytosol. Phenylacetyl-CoA thioesterase, encoded by paaI.
- H2O + NADP+ + Propanal → 2 H+ + NADPH + Propionate (n-C3:0) in the cytosol. Aldehyde dehydrogenase (propanal, NADP), encoded by aldB or ahr or yqhD.
- Butanal + H2O + NAD+ → Butyrate (n-C4:0) + 2 H+ + NADH in the cytosol. Aldehyde dehydrogenase (butanal, NAD), no gene assigned.
- D-Allose + ATP → ADP + D-Allose 6-phosphate + H+ in the cytosol. Allose kinase (EC 2.7.1.55), encoded by alsK.
- D-Allose 6-phosphate ⇌ Allulose 6-phosphate in the cytosol. Allose 6-phosphate isomerase (EC 5.3.1.6), encoded by rpiB.
- D-Altronate → 2-Dehydro-3-deoxy-D-gluconate + H2O in the cytosol. Altronate hydrolase (EC 4.2.1.7), encoded by uxaA.
- 2-Dehydro-3-deoxy-D-gluconate + ATP → 2-Dehydro-3-deoxy-D-gluconate 6-phosphate + ADP + H+ in the cytosol. 2-dehydro-3-deoxygluconokinase (EC 2.7.1.178, 2.7.1.45), encoded by kdgK.
- D Arabinose ⇌ D-Ribulose in the cytosol. L-fucose isomerase (EC 5.3.1.3), encoded by fucI.
- L-Arabinose ⇌ L-Ribulose in the cytosol. L-arabinose isomerase (EC 5.3.1.4, 5.3.1.5), encoded by araA.
- ATP + L-Ribulose → ADP + H+ + L-Ribulose 5-phosphate in the cytosol. L-ribulokinase (L-ribulose) (EC 2.7.1.16), encoded by araB.
- L-Ribulose 5-phosphate ⇌ D-Xylulose 5-phosphate in the cytosol. L-ribulose-phosphate 4-epimerase (EC 5.1.3.4), encoded by araD or ulaF or sgbE.
- ATP + Methylphosphonic acid → Adenine + ?-D-ribose-1-methylphosphonate-5-triphosphate in the cytosol. ?-D-ribose 1-methylphosphonate 5-triphosphate synthase, encoded by phnL and phnH and phnI and phnG.
- H2O + ?-D-ribose-1-methylphosphonate-5-triphosphate → H+ + Diphosphate + ?-D-ribose-1-methylphosphonate 5-phosphate in the cytosol. RPnTP hydrolase, encoded by phnM.
- ?-D-ribose-1-methylphosphonate 5-phosphate → Methane + 5-phospho-?-D-ribose 1,2-cyclic phosphate in the cytosol. Carbon-phosphorous lyase, encoded by phnJ.
- H2O + 5-phospho-?-D-ribose 1,2-cyclic phosphate → H+ + D-Ribose 1,5-bisphosphate in the cytosol. 5-phospho-?-D-ribosyl 1,2-cyclic phosphate phosphodiesterase, encoded by phnP.
- ATP + D-Ribose 1,5-bisphosphate → ADP + 5-Phospho-alpha-D-ribose 1-diphosphate in the cytosol. Ribose-1,5-bisphosphokinase (EC 2.7.4.23), encoded by phnN.
- L-ascorbate-6-phosphate + H2O → 3-keto-L-gulonate-6-phosphate + H+ in the cytosol. L-ascorbate 6-phosphate lactonase (EC 3.1.1, 3.1.1.-), encoded by ulaG.
- 3-keto-L-gulonate-6-phosphate + H+ → CO2 + L-Xylulose 5-phosphate in the cytosol. 3-keto-L-gulonate 6-phosphate decarboxylase (EC 4.1.1.85), encoded by ulaD or sgbH.
- L-Xylulose 5-phosphate → L-Ribulose 5-phosphate in the cytosol. L-xylulose 5-phosphate 3-epimerase (EC 5.-.-.-, 5.1.3.22), encoded by ulaE or sgbU.
- 6-Phospho-beta-D-glucosyl-(1,4)-D-glucose + H2O → D-Glucose 6-phosphate + D-Glucose in the cytosol. 6-phospho-beta-glucosidase, encoded by chbF or ascB or bglB.
- Cyclic diguanosine monophosphate + H2O → 5-Phosphoguanylyl(3->5)guanosine + H+ in the cytosol. 3,5-cyclic-nucleotide phosphodiesterase, encoded by pdeF or dosP or pdeH or pdeR or pdeL.
- Cholate c + NAD+ → 3?,12?-dihydroxy-7-oxo-5?-cholan-24-oate + H+ + NADH in the cytosol. 7-?-hydroxysteroid dehydrogenase, encoded by hdhA.
- Trans-Cinnamate + H+ + NADH + O2 → Cis-3-(3-carboxyethenyl)-3,5-cyclohexadiene-1,2-diol + NAD+ in the cytosol. Cinnamate dioxygenase (EC 1.14.12.19), encoded by hcaD and hcaE and hcaC and hcaF.
- Cis-3-(3-carboxyethenyl)-3,5-cyclohexadiene-1,2-diol + NAD+ → 2,3-dihydroxicinnamic acid + H+ + NADH in the cytosol. 2,3-dihydroxycinnamate dehydrogenase (EC 1.3.1.87), encoded by hcaB.
- Curcumin + H+ + NADPH → Dihydrocurcumin + NADP+ in the cytosol. NADPH-dependent curcumin reductase, encoded by curA.
- Dihydrocurcumin + H+ + NADPH → NADP+ + Tetrahydrocurcumin in the cytosol. NADPH-dependent dihydrocurcumin reductase, encoded by curA.
- Cytidine + H2O → Cytosine + D-Ribose in the cytosol. Cytidine hydrolase (EC 3.2.2.3, 3.2.2.8), encoded by rihB or rihA or rihC.
- 2,3-diaminopropionate + H2O → 2 Ammonium + Pyruvate in the cytosol. 2,3-diaminopropionate amonnia lyase (EC 4.3.1.15), encoded by ygeX.
- Diacetylchitobiose-6-phosphate + H2O → Acetate + N-monoacetylchitobiose 6'-phosphate in the cytosol. Chito-oligosaccharide mono-deacetylase, encoded by chbG.
- H2O + N-monoacetylchitobiose 6'-phosphate → N-Acetyl-D-glucosamine 6-phosphate + D-Glucosamine in the cytosol. Monoacetylchitobiose-6-phosphate hydrolase, encoded by chbF.
- 6,7-Dihydropteridine + 3 H+ + NADPH → NADP+ + 5,6,7,8-tetrahydropteridine in the cytosol. Dihydropteridine reductase (EC 1.5.1.34), encoded by nfsB.
- 6,7-Dihydropteridine + 3 H+ + NADH → NAD+ + 5,6,7,8-tetrahydropteridine in the cytosol. Dihydropteridine reductase (NADH) (EC 1.5.1.34), encoded by nfsB.
- 2,5-diketo-D-gluconate + H+ + NADPH → 2-Dehydro-L-gulonate + NADP+ in the cytosol. 2,5-diketo-D-gluconate reductase, encoded by dkgA or dkgB.
- 2-Dehydro-L-gulonate + H+ + NADH → D-Gluconate + NAD+ in the cytosol. 2-Dehydro-L-gulonate reductase to gluconate (NADH), encoded by ghrB.
- D-Gluconate + NAD+ ⇌ 5-Dehydro-D-gluconate + H+ + NADH in the cytosol. 5-keto-D-gluconate 5-reductase, encoded by kduD or idnO.
- 5-Dehydro-D-gluconate + H+ + NADPH → D-Gluconate + NADP+ in the cytosol. 5-dehydro-D-gluconate reductase (EC 1.1.1, 1.1.1.69), encoded by idnO.
- ATP + D-Gluconate → 6-Phospho-D-gluconate + ADP + H+ in the cytosol. Gluconokinase (EC 2.7.1.12), encoded by gntK or idnK.
- 6-Phospho-D-gluconate + H2O → D-Gluconate + Phosphate in the cytosol. Phosphogluconate phosphatase, encoded by yieH or yqaB.
- 5-Dehydro-D-gluconate + H+ + NADH ⇌ L-Idonate + NAD+ in the cytosol. L-idonate 5-dehydrogenase (EC 1.1.1.264, 1.1.1.366), encoded by idnD.
- 5-Dehydro-D-gluconate + H+ + NADPH → L-Idonate + NADP+ in the cytosol. L-indonate 5-dehydrogenase (NADP) (EC 1.1.1.264), encoded by idnD.
- 2-Dehydro-L-gulonate + H+ + NADPH → D-Gluconate + NADP+ in the cytosol. 2-Dehydro-L-gulonate reductase to gluconate (NADPH), encoded by ghrB.
- 2-Dehydro-L-gulonate + H+ + NADH → L-Idonate + NAD+ in the cytosol. 2-dehydro-L-gulonate reductase (NADH), encoded by ghrB.
- 2-Dehydro-L-gulonate + H+ + NADPH → L-Idonate + NADP+ in the cytosol. 2-dehydro-L-gulonate reductase (NADPH), encoded by ghrB.
- 2,5-diketo-D-gluconate + H+ + NADH → 5-Dehydro-D-gluconate + NAD+ in the cytosol. 2,5-diketo-D-gluconate reductase (NADH), encoded by ghrB.
- 2,5-diketo-D-gluconate + H+ + NADPH → 5-Dehydro-D-gluconate + NADP+ in the cytosol. 2,5-diketo-D-gluconate reductase (NADPH) (EC 1.1.1, 1.1.1.215), encoded by ghrB.
- 2,3-Dioxo-L-gulonate + H+ + NADH → 3-Dehydro-L-gulonate + NAD+ in the cytosol. 2,3 dioxo-L-gulonate reductase (EC 1.1.1.130), encoded by yiaK.
- 3-Dehydro-L-gulonate + ATP → 3-keto-L-gulonate-6-phosphate + ADP + H+ in the cytosol. 3-keto-L-gulonate kinase (EC 2.7.1.53), encoded by lyxK.
- D-tartrate → H2O + Oxaloacetate in the cytosol. D(-)-tartrate dehydratase (EC 4.2.1.81), encoded by fumB.
- D-Xylonate ⇌ 2-dehydro-3-deoxy-D-arabinonate + H2O in the cytosol. D-xylonate dehydratase, encoded by yagF or yjhG.
- D-Erythrose 4-phosphate + H2O → D-erythrose + Phosphate in the cytosol. Erythrose-4-phosphate phosphatase, encoded by ybiV or hxpA or yqaB or yigL or hxpB.
- D-Fructose 1-phosphate + H2O → D-Fructose + Phosphate in the cytosol. D-fructose 1-phosphate phosphatase, encoded by yqaB or hxpA or ybiV or yidA.
- L-Fucose ⇌ L-fuculose in the cytosol. L-fucose isomerase (EC 5.3.1.3), encoded by fucI.
- ATP + L-fuculose → ADP + L-Fuculose 1-phosphate + H+ in the cytosol. L-fuculokinase (EC 2.7.1.51), encoded by fucK.
- ATP + D-Fructose 1-phosphate → ADP + D-Fructose 1,6-bisphosphate + H+ in the cytosol. Fructose-1-phosphate kinase (EC 2.7.1.56), encoded by fruK.
- Psicoselysine ⇌ Fructoselysine in the cytosol. Fructoselysine 3-epimerase, encoded by frlC.
- ATP + Fructoselysine → ADP + Fructoselysine Phosphate + H+ in the cytosol. Fructoselysine Kinase, encoded by frlD.
- Glycerol 2-phosphate + H2O → Glycerol + Phosphate in the cytosol. Glycerol-2-phosphate phosphatase (EC 3.1.3.19), encoded by suhB.
- Glycerol 2-phosphate + H2O → Glycerol + Phosphate in the periplasm. Glycerol 2-phosphate phosphatase (periplasmic) (EC 3.1.3.19), encoded by aphA or phoA.
- D-Galactarate → 5-Dehydro-4-deoxy-D-glucarate + H2O in the cytosol. Galactarate dehydratase (EC 4.2.1.42), encoded by garD.
- 5-Dehydro-4-deoxy-D-glucarate → 2-Hydroxy-3-oxopropanoate + Pyruvate in the cytosol. 5-dehydro-4-deoxyglucarate aldolase (EC 4.1.2.20), encoded by garL.
- Hydroxypyruvate ⇌ 2-Hydroxy-3-oxopropanoate in the cytosol. Hydroxypyruvate isomerase (EC 5.3.1.22), encoded by hyi.
- 2-Hydroxy-3-oxopropanoate + H+ + NADH ⇌ (R)-Glycerate + NAD+ in the cytosol. Tartronate semialdehyde reductase (EC 1.1.1, 1.1.1.60), encoded by glxR or garR.
- L-Galactonate + NAD+ → H+ + NADH + D-Tagaturonate in the cytosol. L-galactonate oxidoreductase (EC 1.1.1.), encoded by lgoD.
- D-Galacturonate ⇌ D-Tagaturonate in the cytosol. Glucuronate isomerase (D-galacturonate) (EC 5.3.1.12), encoded by uxaC.
- D-Altronate + NAD+ ⇌ H+ + NADH + D-Tagaturonate in the cytosol. Tagaturonate reductase (EC 1.1.1.58), encoded by uxaB.
- D-Galactonate → 2-Dehydro-3-deoxy-D-galactonate + H2O in the cytosol. Galactonate dehydratase (EC 4.2.1.140, 4.2.1.6), encoded by dgoD.
- 2-Dehydro-3-deoxy-D-galactonate + ATP → 2-Dehydro-3-deoxy-D-galactonate 6-phosphate + ADP + H+ in the cytosol. 2-dehydro-3-deoxygalactonokinase (EC 2.7.1.178, 2.7.1.58), encoded by dgoK.
- Beta D-Galactose → D-Galactose in the periplasm. Aldose-1-epimerase (EC 5.1.3.3), encoded by galM.
- H2O + Melibiose → D-Galactose + D-Glucose in the cytosol. A-galactosidase (melibiose) (EC 3.2.1.22), encoded by melA.
- ATP + D-Galactose ⇌ ADP + Alpha-D-Galactose 1-phosphate + H+ in the cytosol. Galactokinase (EC 2.7.1.6), encoded by galK.
- D-Glucarate → 5-Dehydro-4-deoxy-D-glucarate + H2O in the cytosol. Glucarate dehydratase (EC 4.2.1.40), encoded by gudX or gudD.
- Galactitol 1-phosphate + NAD+ ⇌ H+ + NADH + D-Tagatose 6-phosphate in the cytosol. Galactitol-1-phosphate dehydrogenase (EC 1.1.1.251, 1.1.1.), encoded by gatD.
- ATP + D-Tagatose 6-phosphate → ADP + H+ + D-Tagatose 1,6-biphosphate in the cytosol. Phosphofructokinase (EC 2.7.1.11, 2.7.1.144, 2.7.1.56), encoded by pfkA. Closed in the default model.
- 3,4-dihydroxyphenylacetyl-CoA + H2O → 3-4-Dihydroxyphenylacetate + CoA + H+ in the cytosol. Hydroxyphenylacetyl-CoA thioesterase, encoded by paaI.
- 3-Phosphohydroxypyruvate + H2O → Hydroxypyruvate + Phosphate in the cytosol. 3-phosphohydroxypyruvate phosphatase, encoded by nudL.
- H+ + Hydroxypyruvate + NADH → (R)-Glycerate + NAD+ in the cytosol. Hydroxypyruvate reductase (NADH) (EC 1.1.1.26, 1.1.1.29, 1.1.1.81), encoded by ghrA or ghrB.
- H+ + Hydroxypyruvate + NADPH → (R)-Glycerate + NADP+ in the cytosol. Hydroxypyruvate reductase (NADPH) (EC 1.1.1, 1.1.1.79, 1.1.1.81), encoded by ghrA or ghrB.
- Myo-Inositol + O2 ⇌ D-Glucuronate + H2O + H+ in the cytosol. Myo-Inositol:oxygen oxidoreductase (EC 1.13.99.1), encoded by yhiJ.
- D-Glucuronate ⇌ D-Fructuronate in the cytosol. Glucuronate isomerase (D-glucuronate) (EC 5.3.1.12), encoded by uxaC.
- D-Mannonate + NAD+ ⇌ D-Fructuronate + H+ + NADH in the cytosol. Mannonate oxidoreductase (EC 1.1.1.57), encoded by uxuB.
- H2O + Lactose → D-Galactose + D-Glucose in the cytosol. B-galactosidase (EC 3.2.1.108, 3.2.1.23), encoded by lacZ.
- H2O + Lactose → D-Galactose + D-Glucose in the periplasm. B-galactosidase (EC 3.2.1.108, 3.2.1.23), encoded by bglX.
- L-Lyxose → L-Xylulose in the cytosol. Lyxose isomerase (EC 5.3.1.-), encoded by rhaA.
- ATP + L-Xylulose → ADP + H+ + L-Xylulose 5-phosphate in the cytosol. L-xylulokinase (EC 2.7.1.53), encoded by araB or lyxK.
- D-Malate + NAD+ → CO2 + NADH + Pyruvate in the cytosol. Malate decarboxylating oxidoreductase (decarboxylating) (EC 1.1.1.83), encoded by dmlA.
- H2O + 2(alpha-D-Mannosyl-6-phosphate)-D-glycerate → (R)-Glycerate + D-Mannose 6-phosphate in the cytosol. 2-O-alpha-mannosyl-6-phosphate-D-glycerate hydrolase (EC 3.2.1.170), encoded by mngB.
- H2O + D-Mannose 6-phosphate → D-Mannose + Phosphate in the cytosol. Mannose 6-phosphate phosphatase, encoded by ybiV or hxpB or yidA or yigL.
- ATP + D-Mannose → ADP + H+ + D-Mannose 6-phosphate in the cytosol. Hexokinase (D-mannose:ATP) (EC 2.7.1.1, 2.7.1.7), no gene assigned.
- D-Mannose 1-phosphate ⇌ D-Mannose 6-phosphate in the cytosol. Phosphomannomutase (EC 5.4.2.8), encoded by cpsG.
- H2O + 1-O-methyl-Beta-D-glucuronate → D-Glucuronate + Methanol in the cytosol. 1-O-Methyl-Beta-D-glucuronidase, encoded by uidA.
- D-Mannonate → 2-Dehydro-3-deoxy-D-gluconate + H2O in the cytosol. D-mannonate hydrolyase (EC 4.2.1.8), encoded by uxuA.
- 2-Oxobutanoate + CoA → Formate + Propanoyl-CoA in the cytosol. 2-Oxobutanoate formate lyase (EC 2.3.1, 2.3.1.54), encoded by ((pflA and pflB) and grcA) or (pflA and pflB) or (pflA and tdcE).
- Formyl-CoA(4-) + Oxalate ⇌ Formate + Oxalyl-CoA in the cytosol. Formyl-CoA Transferase (EC 2.8.3.16), encoded by frc.
- H+ + Oxalyl-CoA → CO2 + Formyl-CoA(4-) in the cytosol. Oxalyl-CoA decarboxylase (EC 4.1.1.8), encoded by oxc.
- 2-Phosphoglycolate + H2O → Glycolate + Phosphate in the cytosol. Phosphoglycolate phosphatase (EC 3.1.3.18), encoded by gph.
- Glycolate + Ubiquinone-8 → Glyoxylate + Ubiquinol-8 in the cytosol. Glycolate oxidase, encoded by glcD and glcE and glcF.
- Glycolate + Menaquinone 8 → Glyoxylate + Menaquinol 8 in the cytosol. Glycolate oxidase, encoded by glcD and glcE and glcF.
- 2-Demethylmenaquinone 8 + Glycolate → 2-Demethylmenaquinol 8 + Glyoxylate in the cytosol. Glycolate oxidase, encoded by glcD and glcE and glcF.
- Phenylhydantoin + H2O → Phenylureidoacetic acid in the cytosol. Phenylhydantoinase, encoded by hyuA.
- 6 H2O + Myo-Inositol hexakisphosphate → Myo-Inositol + 6 Phosphate in the periplasm. Phytase (periplasm), encoded by appA.
- H+ + D-Lactaldehyde + NADPH → (R)-Propane-1,2-diol + NADP+ in the cytosol. Propane-1,2-diol:NADP+ 1-oxidoreductase (EC 1.1.1), encoded by yahK.
- 2-Deoxy-D-ribose 1-phosphate ⇌ 2-Deoxy-D-ribose 5-phosphate in the cytosol. Phosphopentomutase 2 (deoxyribose) (EC 5.4.2.7), encoded by deoB.
- 2-Deoxy-D-ribose 5-phosphate → Acetaldehyde + Glyceraldehyde 3-phosphate in the cytosol. Deoxyribose-phosphate aldolase (EC 4.1.2.4), encoded by deoC.
- H+ + NADH + O2 + Phenylpropanoate → Cis-3-(3-carboxyethyl)-3,5-cyclohexadiene-1,2-diol + NAD+ in the cytosol. Phenylpropanoate Dioxygenase (EC 1.14.12.19), encoded by hcaD and hcaE and hcaC and hcaF.
- Cis-3-(3-carboxyethyl)-3,5-cyclohexadiene-1,2-diol + NAD+ → 3-(2,3-Dihydroxyphenyl)propanoate + H+ + NADH in the cytosol. 2,3-dihydroxyphenylpropionate dehydrogenase (EC 1.3.1.87), encoded by hcaB.
- ATP + Alpha-D-Ribose 1-phosphate → ADP + H+ + D-Ribose 1,5-bisphosphate in the cytosol. Ribose 1-phosphokinase, no gene assigned.
- H2O + Alpha-D-Ribose 5-phosphate → Phosphate + D-Ribose in the periplasm. Ribose 5-phosphate phosphatase, encoded by aphA or phoA.
- L-rhamnonate ⇌ H2O + 2-dehydro-3-deoxy-L-rhamnonate in the cytosol. L-rhamnonate dehydratase, encoded by rhmD.
- L-Rhamnose ⇌ L-Rhamnulose in the cytosol. L-rhamnose isomerase (EC 5.3.1.14), encoded by rhaA.
- ATP + L-Rhamnulose → ADP + H+ + L-Rhamnulose 1-phosphate in the cytosol. Rhamnulokinase (EC 2.7.1.5), encoded by rhaB.
- H2O + D-Ribulose 5-phosphate → Phosphate + D-Ribulose in the cytosol. Ribulose-5-Phosphate Phosphatase, encoded by hxpA.
- H2O + 1-(?-D-sulfoquinovosyl)glycerol → Glycerol + Sulphoquinovose in the cytosol. Sulfoquinovosidase, encoded by yihQ.
- Sulphoquinovose → 6-deoxy-6-sulphofructose in the cytosol. Sulfoquinovose isomerase, encoded by yihS.
- ATP + 6-deoxy-6-sulphofructose → ADP + H+ + 6-deoxy-6-sulphofructose 1-phosphate in the cytosol. 6-deoxy-6-sulfofructose kinase, encoded by yihV.
- 6-deoxy-6-sulphofructose 1-phosphate → Dihydroxyacetone phosphate + Sulpholactaldehyde in the cytosol. 6-deoxy-6-sulfofructose-1-phosphate aldolase, encoded by yihT.
- H+ + NADH + Sulpholactaldehyde → 2,3-Dihydroxypropane-1-sulfonate + NAD+ in the cytosol. 3-sulfolactaldehyde reductase, encoded by yihU.
- L-tartrate → H2O + Oxaloacetate in the cytosol. L(+)-tartrate dehydratase (EC 4.2.1.32), encoded by ttdB and ttdA.
- 2-Oxoglutarate + O2 + Taurine → Aminoacetaldehyde + CO2 + H+ + Sulfite + Succinate in the cytosol. Taurine dioxygenase (EC 1.14.11.17), encoded by tauD.
- H2O + Trehalose → 2 D-Glucose in the periplasm. Alpha,alpha-trehalase (periplasm) (EC 3.2.1.28), encoded by treA.
- H2O + UDP-N-acetyl-D-galactosamine → N-Acetyl-D-galactosamine 1-phosphate + 2 H+ + UMP in the periplasm. UDP-N-acetyl-D-galactosamine pyrophosphohydrolase (periplasm) (EC 3.6.1.45), encoded by ushA.
- N-Acetyl-D-galactosamine 1-phosphate + H2O → N-Acetyl-D-galactosamine + Phosphate in the periplasm. N-acetyl-D-galactosamine 1-phosphatase (periplasm) (EC 3.1.3.10), no gene assigned.
- H2O + UDP-N-acetyl-D-glucosamine → N-Acetyl-D-glucosamine 1-phosphate + 2 H+ + UMP in the periplasm. UDP-N-acetyl-D-glucosamine pyrophosphohydrolase (periplasm) (EC 3.6.1.45), encoded by ushA.
- N-Acetyl-D-glucosamine 1-phosphate + H2O → N-Acetyl-D-glucosamine + Phosphate in the periplasm. N-acetyl-D-glucosamine 1-phosphatase (periplasm) (EC 3.1.3.10), no gene assigned.
- H2O + UDPgalactose → Alpha-D-Galactose 1-phosphate + 2 H+ + UMP in the periplasm. UDPgalactose pyrophosphohydrolase (EC 3.6.1.45), encoded by ushA.
- Alpha-D-Galactose 1-phosphate + H2O → D-Galactose + Phosphate in the periplasm. D-galactose 1-phosphatase (EC 3.1.3.94), encoded by agp.
- H2O + UDPglucose → D-Glucose 1-phosphate + 2 H+ + UMP in the periplasm. UDPglucose pyrophosphohydrolase (EC 3.6.1.45, 3.6.1.8, 3.6.1.9), encoded by ushA.
- H2O + UDP-D-glucuronate → D-Glucuronate 1-phosphate + 2 H+ + UMP in the periplasm. UDP-D-glucuronate pyrophosphohydrolase (periplasm), encoded by ushA.
- D-Glucuronate 1-phosphate + H2O → D-Glucuronate + Phosphate in the periplasm. Glucuronate 1-phosphate phosphatase (periplasm), no gene assigned.
- NAD+ + (-)-Ureidoglycolate → H+ + NADH + Oxalureate in the cytosol. Ureidoglycolate dehydrogenase (EC 1.1.1.154, 1.1.1.350), encoded by allD.
- H2O + Uridine → D-Ribose + Uracil in the cytosol. Uridine hydrolase (EC 3.2.2.3), encoded by rihB or rihA or rihC.
- D-Xylose ⇌ D-Xylulose in the cytosol. Xylose isomerase (EC 5.3.1.5), encoded by xylA.
- ATP + D-Xylulose → ADP + H+ + D-Xylulose 5-phosphate in the cytosol. Xylulokinase (EC 2.7.1.17), encoded by araB or xylB.
- Gamma-glutamyl-gamma-butyraldehyde + H2O + NADP+ ⇌ Gamma-glutamyl-gamma aminobutyric acid + 2 H+ + NADPH in the cytosol. Gamma-glutamyl-gamma aminobutyric acid dehydrogenase (EC 1.2.1.-), encoded by puuC.
- Gamma-glutamyl-gamma aminobutyric acid + H2O → 4-Aminobutanoate + L-Glutamate in the cytosol. Gamma-glutamyl-gamma-aminobutyric acid hydrolase (EC 3.5.1.94), encoded by puuD.
- ATP + L-Glutamate + Putrescine → ADP + Gamma-glutamyl-putrescine + H+ + Phosphate in the cytosol. Gamma glutamyl putrescine synthase (EC 6.3.1.11), encoded by puuA.
- Gamma-glutamyl-putrescine + H2O + O2 → Gamma-glutamyl-gamma-butyraldehyde + Hydrogen peroxide + Ammonium in the cytosol. Gamma glutamyl putrescine oxidase, encoded by puuB.